One subsystem of KT2440-Final (SBRG/Pseudomonas_putida_GEMs), a genome-scale metabolic model of Pseudomonas putida KT2440: 8 reactions and 5 genes.
The model file names no subsystems; reactions are grouped by the subsystem or pathway that their identifiers have in BiGG, VMH, KEGG or MetaCyc, so a group may be only a fragment of its pathway.

1. 4_Hydroxypentanoate_CoA ligase
   4 Hydroxypentanoate + ATP + Coenzyme A → 4 Hydroxypentanoyl CoA + AMP + Diphosphate  (cytosol)
   Genes: PP_2795

2. 4_Hydroxypentanoyl_CoA kinase
   4 Hydroxypentanoyl CoA + ATP → 4 Phosphooxypentanoyl CoA + ADP + H+  (cytosol)
   Genes: PP_2791 and PP_2792

3. 4_(Phosphooxy pentanoyl_CoA mutase
   4 Phosphooxypentanoyl CoA → 3 Pentenoyl CoA + Phosphate  (cytosol)
   Genes: PP_2793

4. 4_(Phosphooxy pentanoyl_CoA mutase
   3 Pentenoyl CoA ⇌ 2 Pentenoyl CoA  (cytosol)
   Genes: PP_2793

5. 4_(Phosphooxy pentanoyl_CoA mutase
   2 Pentenoyl CoA + H2O → 3-Hydroxypentoyl-CoA  (cytosol)
   Genes: PP_2793

6. Levulinate_CoA ligase
   4 Oxopentanoate + ATP + Coenzyme A → 4 Oxopentanoyl CoA + AMP + Diphosphate  (cytosol)
   Genes: PP_2795

7. 4_Oxopentanoyl_CoA 4_dehydrogenase (NAD)
   4 Oxopentanoyl CoA + H+ + Nicotinamide adenine dinucleotide - reduced → 4 Hydroxypentanoyl CoA + Nicotinamide adenine dinucleotide  (cytosol)
   Genes: PP_2794

8. 4_Oxopentanoyl_CoA 4_dehydrogenase (NADP)
   4 Oxopentanoyl CoA + H+ + Nicotinamide adenine dinucleotide phosphate - reduced → 4 Hydroxypentanoyl CoA + Nicotinamide adenine dinucleotide phosphate  (cytosol)
   Genes: PP_2794

Subsystem: Alternate Carbon, Levulinate Metabolism